Heme synthesis in Escherichia coli O104 H4 str ON2010
Subsystem of AGORA2 Escherichia coli O104 H4 str ON2010, a genome-scale metabolic model of Escherichia coli O104 H4 str ON2010, version 2.01. It holds 9 reactions and 10 genes.

1. Ferrochelatase, Cytosol (FCLTc)
   Fe2+ + Protoporphyrin => 2 H+ + Protoheme  (cytosol)
   Genes: O77_RS0102915
   MetaNetX MNXR70157

2. Heme O synthase (HEMEOS), EC 2.5.1.-
   Farnesyl diphosphate + H2O + Protoheme => Heme O + Diphosphate  (cytosol)
   Genes: O77_RS0102685
   MetaNetX MNXR83103

3. glutamate-1-semialdehyde aminotransferase (G1SAT), EC 5.4.3.8
   L-Glutamate 1-semialdehyde <=> 5-Amino-4-oxopentanoate  (cytosol)
   Genes: O77_RS0101290
   MetaNetX MNXR2422

4. Porphobilinogen Synthase (PPBNGS), EC 4.2.1.24
   2 5-Amino-4-oxopentanoate => 2 H2O + H+ + Porphobilinogen  (cytosol)
   Genes: O77_RS0102400
   Rhea 24067; KEGG R00036; MetaNetX MNXR103095

5. Hydroxymethylbilane Synthase (HMBS), EC 2.5.1.61, 4.3.1.8
   H2O + 4 Porphobilinogen => Hydroxymethylbilane + 4 Ammonium  (cytosol)
   Genes: O77_RS0121580
   Rhea 13188; KEGG R00084; MetaNetX MNXR100658

6. Uroporphyrinogen-Iii Synthase (UPP3S), EC 4.2.1.75
   Hydroxymethylbilane => H2O + Uroporphyrinogen III  (cytosol)
   Genes: O77_RS0121575 or (WP_001275861.1 or O77_RS0102235)
   KEGG R03165; MetaNetX MNXR105139

7. Uroporphyrinogen Decarboxylase (Uroporphyrinogen Iii) (UPPDC1), EC 4.1.1.37
   4 H+ + Uroporphyrinogen III => 4 CO2 + Coproporphyrinogen III  (cytosol)
   Genes: O77_RS0122590
   KEGG R03197; MetaNetX MNXR105140

8. Coproporphyrinogen Oxidase (O2 Required) (CPPPGO), EC 1.3.3.3
   Coproporphyrinogen III + 2 H+ + O2 => 2 CO2 + 2 H2O + Protoporphyrinogen IX  (cytosol)
   Genes: O77_RS0114000
   Rhea 18260; KEGG R03220; MetaNetX MNXR96880

9. uroporphyrinogen decarboxylase (uroporphyrinogen I) (UPPDC2b), EC 4.1.1.37
   UroporphyrinogenI + 4 H+ => 4 CO2 + Coproporphyrinogen I  (cytosol)
   Genes: O77_RS0122590
   MetaNetX MNXR5289

Genes: O77_RS0114000, O77_RS0102915, O77_RS0101290, O77_RS0102685, O77_RS0121580, O77_RS0102400, O77_RS0121575, WP_001275861.1, O77_RS0102235, O77_RS0122590